Propanoate metabolism in Homo sapiens
Subsystem of blankName (kaist-sbml/BtaSBML2964), a genome-scale metabolic model of Homo sapiens. It holds 23 reactions and 42 genes.

1. Propanoate:CoA ligase (AMP-forming) (MAR00153), EC 6.2.1.17, 6.2.1.1, 3.1.2.2
   ATP + CoA + propanoate -> AMP + PPi + propanoyl-CoA  (cytosol)
   Genes: ACSS3 or ACSS2 or ACSS1
   Evidence: PMID 11013297, 11013297, 10843999, 11150295, 1924964, 2009071, 7341659

2. Propionyladenylate:CoA propionyltransferase (MAR04331), EC 6.2.1.17, 6.2.1.1
   AMP + H+ + propanoyl-CoA <-> CoA + propinol adenylate  (cytosol)
   Genes: ACSS3 or ACSS2 or ACSS1
   Evidence: PMID 10843999, 1924964, 2009071, 2884217, 7341659

3. propanoyl-CoA:oxaloacetate C-propanoyltransferase (thioester-hydrolysing, 1-carboxyethyl-forming) (MAR08078)
   H2O + OAA + propanoyl-CoA -> 2-methylcitrate + CoA + H+  (cytosol)

4. MAR03800, EC 1.2.7.2
   2-oxobutyrate + CoA + NAD+ -> CO2 + NADH + propanoyl-CoA  (mitochondria)
   Genes: BCKDHB and DLD and DBT and BCKDHA
   Evidence: PMID 2649080, 283398, 3718468, 9381974

5. MAR03212, EC 1.3.99.3
   FAD + propanoyl-CoA -> acrylyl-CoA + FADH2  (mitochondria)
   Genes: ACAD10 [LOC511425] or ACADM or ACADS or ACAD8 or ACAD9 or ACADSB or ACAD11

6. Propanoate:CoA ligase (AMP-forming) (MAR03797), EC 6.2.1.17
   AMP + PPi + propanoyl-CoA <-> ATP + CoA + propanoate  (mitochondria)
   Genes: ACSS3 or ACSS2 or ACSS1
   Evidence: PMID 10843999, 11150295, 1924964, 2009071, 7341659

7. ATP:propanoate adenylyltransferase (MAR04460), EC 6.2.1.1, 6.2.1.17
   ATP + H+ + propanoate <-> PPi + propinol adenylate  (mitochondria)
   Genes: ACSS3 or ACSS2 or ACSS1
   Evidence: PMID 10843999, 1924964, 2009071, 2884217, 7341659

8. Formation of 2-Methyl-3-Oxo-Valeryl Coa (MAR11486), EC 2.3.1.9
   2 propanoyl-CoA <-> CoA + 2-Methyl-3-Oxo-Valeryl Coenzyme A  (mitochondria)
   Genes: ACAT1

9. Formation of 2-Methyl-3-Oxo-Valerate (MAR11487)
   H2O + 2-Methyl-3-Oxo-Valeryl Coenzyme A -> CoA + H+ + 2-Methyl-3-Oxo-Valerate  (mitochondria)

10. malonyl-CoA carboxy-lyase (acetyl-CoA-forming) (MAR04105), EC 4.1.1.9
   H+ + malonyl-CoA -> acetyl-CoA + CO2  (cytosol)
   Genes: MLYCD
   Evidence: PMID 101148, 10455107, 15003260, 4180063, 4731972, 5578610, 9869665

11. malonyl-CoA carboxy-lyase (acetyl-CoA-forming) (MAR04106), EC 4.1.1.9
   H+ + malonyl-CoA -> acetyl-CoA + CO2  (mitochondria)
   Genes: MLYCD
   Evidence: PMID 101148, 10455107, 15003260, 4180063, 4731972, 5578610, 9869665

12. malonyl-CoA carboxy-lyase (acetyl-CoA-forming) (MAR04107), EC 4.1.1.9
   H+ + malonyl-CoA -> acetyl-CoA + CO2  (peroxisome)
   Genes: MLYCD
   Evidence: PMID 101148, 10455107, 15003260, 4180063, 4731972, 5578610, 9869665

13. ATP:propanoate adenylyltransferase (MAR04459), EC 6.2.1.1, 6.2.1.17
   ATP + H+ + propanoate -> PPi + propinol adenylate  (cytosol)
   Genes: ACSS3 or ACSS2 or ACSS1
   Evidence: PMID 10843999, 1924964, 2009071, 2884217, 7341659

14. Acetoacetate carboxy-lyase (acetone-forming) (MAR04464), EC 4.1.1.4
   acetoacetate + H+ -> acetone + CO2  (mitochondria)
   Evidence: PMID 4076528, 4624981, 963888

15. MAR04741, EC 3.1.2.4
   3-hydroxypropionyl-CoA + H2O -> CoA + H+ + hydracrylate  (mitochondria)
   Genes: HIBCH
   Evidence: PMID 10989434, 8188708, 8824301

16. 3-hydroxypropanoate:NAD+ oxidoreductase (MAR04497), EC 1.1.1.59
   hydracrylate + NAD+ -> 3-oxopropanoate + H+ + NADH  (mitochondria)
   Genes: DHCR24
   Evidence: PMID 13672942

17. 3-Oxopropanoate:NAD+ oxidoreductase (decarboxylating, CoA-acetylating) (MAR04282), EC 1.2.1.18, 1.2.1.27
   3-oxopropanoate + CoA + NAD+ -> acetyl-CoA + CO2 + NADH  (mitochondria)
   Genes: ALDH6A1
   Evidence: PMID 10989432, 1527093, 2768248, 4285894

18. 3-oxopropionyl-CoA:NAD+ oxidoreductase (MAR09803)
   2 H+ + malonyl-CoA + NADPH <-> H2O + NADP+ + 3-oxopropionyl-CoA  (mitochondria)

19. 3-hydroxypropionyl-CoA:NADP+ oxidoreductase (MAR09804), EC 1.1.1.-
   3-hydroxypropionyl-CoA + NADP+ <-> H+ + NADPH + 3-oxopropionyl-CoA  (mitochondria)
   Genes: HSD17B14 or HSD3B7 or HTATIP2 or RDH10 or MDH1B or RDH12 or CBR4 or CTBP1 or RDH13 or BDH2 or HSD11B1L or SDR9C7 or SDR16C5 or HSD11B2 or SDR42E2 or SDR42E1 or WWOX or AKR1C1 [LOC782922] or ADH5 or HSD17B11 or AKR1C4 or HSD17B8 or RDH14

20. 3-Hydroxypropionate Dehydrogenase (MAR00044), EC 1.1.1.59
   NAD+ + hydracrylate <-> H+ + NADH + 3-oxopropanoate  (cytosol)
   Evidence: PMID 4507604

21. Acetate Coenzyme A Ligase (ADP-Forming) (MAR11394), EC 6.2.1.13
   ATP + CoA + propanoate -> ADP + Pi + propanoyl-CoA  (cytosol)
   Genes: ACSS2
   Evidence: PMID 10843999

22. 2-Methylisocitrate Dehydratase (MAR11429), EC 4.2.1.99
   H2O + (Z)-But-2-Ene-1,2,3-Tricarboxylate <-> (2S,3R)-3-Hydroxybutane-1,2,3-Tricarboxylate  (cytosol)
   Evidence: PMID 7675781, 856801

23. Formation of 2-Methyl-3-Hydroxy-Valerate (MAR11489)
   H+ + NADH + 2-Methyl-3-Oxo-Valerate <-> NAD+ + 2-Methyl-3-Hydroxy-Valerate  (cytosol)